1496.5987.PATRIC.KEGGprot.bhi (csbl/cdifficile_diet_interactions): Glycerolipid metabolism
Organism: an organism or community that the file does not name
8 reactions and 13 genes.
The model file names no subsystems; reactions are grouped by the subsystem or pathway that their identifiers have in BiGG, VMH, KEGG or MetaCyc, so a group may be only a fragment of its pathway.
Gene identifiers with a prefix, such as pob:LPB03_09055, appear to be sequence matches in KEGG and can belong to other species.

1. Monoacylglycerol Acylhydrolase, EC 3.1.1.23, 3.1.1.79
   Glyceride + H2O <-> Carboxylic acid + Glycerol + H+  (cytosol)
   Genes: pob:LPB03_09055

2. ATP:glycerol 3-phosphotransferase, EC 2.7.1.30
   ATP + Glycerol <-> ADP + H+ + Glycerol-3-phosphate  (cytosol)
   Genes: cdc:CD196_1250

3. Sn-Glycerol-3-Phosphate Phosphohydrolase, EC 3.1.3.21
   Glycerol-3-phosphate + H2O -> Glycerol + Phosphate  (cytosol)
   Genes: vig:BKP57_15180

4. D-Glyceraldehyde:Nad+ Oxidoreductase, EC 1.2.1.3
   H2O + NAD + D-Glyceraldehyde -> NADH + 2 H+ + Glycerate  (cytosol)
   Genes: cdf:CD630_22060

5. Acyl-Coa:1,2-Diacyl-Sn-Glycerol O-Acyltransferase, EC 2.3.1.20
   Triglyceride + CoA <-> Acyl-CoA + 1,2-Diacyl-sn-glycerol  (cytosol)
   Genes: sals:SLNWT_5536

6. UDPglucose:1,2-diacylglycerol 3-D-glucosyltransferase, EC 2.4.1.157, 2.4.1.336
   1,2-Diacyl-sn-glycerol + UDP-glucose <-> Glcbeta1->3acyl2Gro + UDP  (cytosol)
   Genes: cdf:CD630_00190 or tnr:Thena_0183 or tur:AT726_09390 or cdf:CD630_13440 or mpz:Marpi_0366

7. Diglucosyl diacylglycerol synthase, EC 2.4.1.-, 2.4.1.315
   UDP-glucose + Glcbeta1->3acyl2Gro <-> Diglucosyl-diacylglycerol + UDP  (cytosol)
   Genes: cdf:CD630_00190 or tur:AT726_09390 or cdf:CD630_13440

8. ATP:1,2-diacylglycerol 3-phosphotransferase, EC 2.7.1.107
   ATP + 1,2-Diacyl-sn-glycerol <-> 1,2-diacyl-sn-glycerol 3-phosphate + ADP + H+  (cytosol)
   Genes: apr:Apre_0330 or cdf:CD630_24390 or pdc:CDIF630_02283